A KEGG organism pathway
Organism: Roseibium porphyridii (Prokaryotes > Bacteria > Alphaproteobacteria > Roseibium) (part 9 of 9)
Derived from the reference map by orthology, which does not show that the pathway is active here.

Further reactions
- Nicotinamide D-ribonucleotide <=> NAD+. ATP + Nicotinamide D-ribonucleotide <=> Diphosphate + NAD+ (R00137, EC 2.7.7.1, 2.7.7.18). Catalysed by nicotinate-nucleotide adenylyltransferase: K1718_25380; bifunctional NMN adenylyltransferase/nudix hydrolase: K1718_18370.
- Nicotinamide D-ribonucleotide <=> Nicotinamide. Nicotinamide D-ribonucleotide + Diphosphate <=> Nicotinamide + 5-Phospho-alpha-D-ribose 1-diphosphate (R01271, EC 2.4.2.12). Catalysed by nicotinamide phosphoribosyltransferase: K1718_18365.
- Nicotinamide D-ribonucleotide <=> Nicotinate D-ribonucleotide. Nicotinamide D-ribonucleotide + H2O <=> Nicotinate D-ribonucleotide + Ammonia (R02322, EC 3.5.1.42). Catalysed by nicotinamide-nucleotide amidase: K1718_14860.
- L-Rhamnose <=> L-Rhamnulose (R02437, EC 5.3.1.14). Catalysed by L-rhamnose isomerase / sugar isomerase: rhaI (K1718_02910).
- 2-Dehydro-3-deoxy-L-rhamnonate <=> 2,4-Diketo-3-deoxy-L-fuconate. 2-Dehydro-3-deoxy-L-rhamnonate + NAD+ <=> 2,4-Diketo-3-deoxy-L-fuconate + NADH + H+ (R11339, EC 1.1.1.401). Catalysed by 2-dehydro-3-deoxy-L-rhamnonate dehydrogenase (NAD+): K1718_07155, K1718_20950.
- Deoxycytidine <=> Deoxyuridine. Deoxycytidine + H2O <=> Deoxyuridine + Ammonia (R02485, EC 3.5.4.5). Catalysed by cytidine deaminase: K1718_24530.
- Deoxyuridine <=> dUMP. ATP + Deoxyuridine <=> ADP + dUMP (R02099, EC 2.7.1.21). Catalysed by thymidine kinase: K1718_08765.
- Deoxyuridine <=> dUMP. dUMP + H2O <=> Deoxyuridine + Orthophosphate (R02102, EC 3.1.3.5, 3.1.3.89). Catalysed by 5'/3'-nucleotidase: surE; 5'-nucleotidase: K1718_22280; 5'-nucleotidase / UDP-sugar diphosphatase: K1718_20865.
- Deoxyuridine <=> Uracil. Deoxyuridine + Orthophosphate <=> Uracil + 2-Deoxy-D-ribose 1-phosphate (R02484, EC 2.4.2.4, 2.4.2.1). Catalysed by thymidine phosphorylase: deoA; purine-nucleoside phosphorylase: K1718_24525.
- (R)-S-Lactoylglutathione <=> Methylglyoxal. (R)-S-Lactoylglutathione <=> Glutathione + Methylglyoxal (R02530, EC 4.4.1.5). Catalysed by lactoylglutathione lyase: K1718_09070, K1718_11615, K1718_16565, K1718_24045.
- beta-D-Fructose 6-phosphate <=> alpha-D-Glucose 6-phosphate. alpha-D-Glucose 6-phosphate <=> beta-D-Fructose 6-phosphate (R02740, EC 5.3.1.9). Catalysed by glucose-6-phosphate isomerase: pgi.
- 2-Deoxy-D-ribose 1-phosphate <=> 2-Deoxy-D-ribose 5-phosphate (R02749, EC 5.4.2.7). Catalysed by phosphopentomutase: K1718_24510.
- 2-Deoxy-D-ribose 5-phosphate <=> D-Glyceraldehyde 3-phosphate. 2-Deoxy-D-ribose 5-phosphate <=> D-Glyceraldehyde 3-phosphate + Acetaldehyde (R01066, EC 4.1.2.4). Catalysed by deoxyribose-phosphate aldolase: deoC (K1718_24520).
- 2-Deoxy-D-ribose 5-phosphate <=> Deoxyribose. 2-Deoxy-D-ribose 5-phosphate + ADP <=> Deoxyribose + ATP (R02750, EC 2.7.1.15). Catalysed by ribokinase: rbsK, K1718_24490.
- 3-Oxoacyl-[acyl-carrier protein] <=> (3R)-3-Hydroxyacyl-[acyl-carrier protein]. (3R)-3-Hydroxyacyl-[acyl-carrier protein] + NADP+ <=> 3-Oxoacyl-[acyl-carrier protein] + NADPH + H+ (R02767, EC 1.1.1.100). Catalysed by 3-oxoacyl-[acyl-carrier protein] reductase: K1718_10850, fabG, K1718_19260, K1718_25470.
- (3R)-3-Hydroxyacyl-[acyl-carrier protein] <=> trans-2,3-Dehydroacyl-[acyl-carrier protein]. (3R)-3-Hydroxyacyl-[acyl-carrier protein] <=> trans-2,3-Dehydroacyl-[acyl-carrier protein] + H2O (R10208, EC 4.2.1.59). Catalysed by 3-hydroxyacyl-[acyl-carrier protein] dehydratase / trans-2-decenoyl-[acyl-carrier protein] isomerase: fabA; 3-hydroxyacyl-[acyl-carrier-protein] dehydratase: fabZ.
- UDP-N-acetylmuramoyl-L-alanine <=> UDP-N-acetylmuramoyl-L-alanyl-D-glutamate. ATP + UDP-N-acetylmuramoyl-L-alanine + D-Glutamate <=> ADP + Orthophosphate + UDP-N-acetylmuramoyl-L-alanyl-D-glutamate (R02783, EC 6.3.2.9). Catalysed by UDP-N-acetylmuramoylalanine--D-glutamate ligase: murD (K1718_09870).
- UDP-N-acetylmuramoyl-L-alanyl-gamma-D-glutamyl-L-lysine <=> UDPMurNAc(oyl-L-Ala-D-gamma-Glu-L-Lys-D-Ala-D-Ala). ATP + UDP-N-acetylmuramoyl-L-alanyl-gamma-D-glutamyl-L-lysine + D-Alanyl-D-alanine <=> ADP + Orthophosphate + UDPMurNAc(oyl-L-Ala-D-gamma-Glu-L-Lys-D-Ala-D-Ala) (R04573, EC 6.3.2.10). Catalysed by UDP-N-acetylmuramoyl-tripeptide--D-alanyl-D-alanine ligase: K1718_09860.
- UDPMurNAc(oyl-L-Ala-D-gamma-Glu-L-Lys-D-Ala-D-Ala) <=> MurAc(oyl-L-Ala-D-gamma-Glu-L-Lys-D-Ala-D-Ala)-diphospho-undecaprenol. UDPMurNAc(oyl-L-Ala-D-gamma-Glu-L-Lys-D-Ala-D-Ala) + di-trans,poly-cis-Undecaprenyl phosphate <=> UMP + MurAc(oyl-L-Ala-D-gamma-Glu-L-Lys-D-Ala-D-Ala)-diphospho-undecaprenol (R05629, EC 2.7.8.13). Catalysed by phospho-N-acetylmuramoyl-pentapeptide-transferase: mraY.
- MurAc(oyl-L-Ala-D-gamma-Glu-L-Lys-D-Ala-D-Ala)-diphospho-undecaprenol <=> Undecaprenyl-diphospho-N-acetylmuramoyl-(N-acetylglucosamine)-L-alanyl-gamma-D-glutamyl-L-lysyl-D-alanyl-D-alanine. MurAc(oyl-L-Ala-D-gamma-Glu-L-Lys-D-Ala-D-Ala)-diphospho-undecaprenol + UDP-N-acetyl-alpha-D-glucosamine <=> Undecaprenyl-diphospho-N-acetylmuramoyl-(N-acetylglucosamine)-L-alanyl-gamma-D-glutamyl-L-lysyl-D-alanyl-D-alanine + UDP (R05662, EC 2.4.1.227). Catalysed by UDP-N-acetylglucosamine--N-acetylmuramyl-(pentapeptide) pyrophosphoryl-undecaprenol N-acetylglucosamine transferase: murG.
- XTP <=> Xanthosine 5'-phosphate. XTP + H2O <=> Xanthosine 5'-phosphate + Diphosphate (R02720, EC 3.6.1.66). Catalysed by XTP/dITP diphosphohydrolase: rdgB, K1718_18560.
- Pantetheine <=> Pantetheine 4'-phosphate. ATP + Pantetheine <=> ADP + Pantetheine 4'-phosphate (R02971, EC 2.7.1.33). Catalysed by type I pantothenate kinase: coaA.
- UDP-N-acetylmuramoyl-L-alanine <=> UDP-N-acetylmuramate. ATP + UDP-N-acetylmuramate + L-Alanine <=> ADP + Orthophosphate + UDP-N-acetylmuramoyl-L-alanine (R03193, EC 6.3.2.8). Catalysed by UDP-N-acetylmuramate--alanine ligase: murC (K1718_09885).
- O-Acetyl-L-homoserine <=> L-Cystathionine. O-Acetyl-L-homoserine + L-Cysteine <=> L-Cystathionine + Acetate (R03217, EC 2.5.1.48). Catalysed by cystathionine gamma-synthase: K1718_17185.
- 4-Trimethylammoniobutanal <=> 4-Trimethylammoniobutanoate. 4-Trimethylammoniobutanal + NAD+ + H2O <=> 4-Trimethylammoniobutanoate + NADH + H+ (R03283, EC 1.2.1.3). Catalysed by aldehyde dehydrogenase (NAD+): K1718_11675, K1718_19265, K1718_21895.
- 4-Trimethylammoniobutanoate <=> Carnitine. 4-Trimethylammoniobutanoate + 2-Oxoglutarate + Oxygen <=> Carnitine + Succinate + CO2 (R02397, EC 1.14.11.1). Catalysed by gamma-butyrobetaine dioxygenase: K1718_20545.
- 2-Carboxy-2,5-dihydro-5-oxofuran-2-acetate <=> 3-Carboxy-cis,cis-muconate (R03307, EC 5.5.1.2). Catalysed by 3-carboxy-cis,cis-muconate cycloisomerase: K1718_01270.
- 3-Carboxy-cis,cis-muconate <=> 3,4-Dihydroxybenzoate. 3,4-Dihydroxybenzoate + Oxygen <=> 3-Carboxy-cis,cis-muconate (R01631, EC 1.13.11.3). Catalysed by protocatechuate 3,4-dioxygenase, alpha subunit: pcaG (K1718_01260); protocatechuate 3,4-dioxygenase, beta subunit: pcaH (K1718_01255).
- 2-Carboxy-2,5-dihydro-5-oxofuran-2-acetate <=> 2-Oxo-2,3-dihydrofuran-5-acetate. 2-Carboxy-2,5-dihydro-5-oxofuran-2-acetate <=> 2-Oxo-2,3-dihydrofuran-5-acetate + CO2 (R03470, EC 4.1.1.44). Catalysed by 4-carboxymuconolactone decarboxylase: pcaC (K1718_01250), K1718_06440, K1718_08975.
- 2',3'-Cyclic AMP <=> 3'-AMP. 2',3'-Cyclic AMP + H2O <=> 3'-AMP (R03537, EC 3.1.4.16). Catalysed by 2',3'-cyclic-nucleotide 2'-phosphodiesterase / 3'-nucleotidase: K1718_11065; 2',3'-cyclic-nucleotide 2'-phosphodiesterase: K1718_05200.
- 3'-AMP <=> Adenosine. 3'-AMP + H2O <=> Adenosine + Orthophosphate (R01562, EC 3.1.3.6). Catalysed by 2',3'-cyclic-nucleotide 2'-phosphodiesterase / 3'-nucleotidase: K1718_11065; 5'/3'-nucleotidase: surE.
- 2',3'-Cyclic UMP <=> 3'-UMP. 2',3'-Cyclic UMP + H2O <=> 3'-UMP (R03538, EC 3.1.4.16). Catalysed by 2',3'-cyclic-nucleotide 2'-phosphodiesterase / 3'-nucleotidase: K1718_11065; 2',3'-cyclic-nucleotide 2'-phosphodiesterase: K1718_05200.
- 3'-UMP <=> Uridine. 3'-UMP + H2O <=> Uridine + Orthophosphate (R01877, EC 3.1.3.6). Catalysed by 2',3'-cyclic-nucleotide 2'-phosphodiesterase / 3'-nucleotidase: K1718_11065; 5'/3'-nucleotidase: surE.
- Cyanate <=> Carbamate. Cyanate + H+ + HCO3- <=> CO2 + Carbamate (R03546, EC 4.2.1.104). Catalysed by cyanate lyase: cynS (K1718_24270).
- Carbamate <=> Carbamoyl phosphate. ATP + Carbamate <=> ADP + Carbamoyl phosphate (R01395, EC 6.3.5.5). Catalysed by carbamoyl-phosphate synthase large subunit: carB; carbamoyl-phosphate synthase small subunit: carA.
- L-Selenocysteine <=> L-Alanine + Hydrogen selenide. L-Selenocysteine + Reduced acceptor <=> Hydrogen selenide + L-Alanine + Acceptor (R03599, EC 4.4.1.16). Catalysed by cysteine desulfurase / selenocysteine lyase: K1718_15880, K1718_18245.
- Phylloquinone <=> Phylloquinol. Phylloquinone + NADH + H+ <=> Phylloquinol + NAD+ (R03816, EC 1.6.5.2). Catalysed by NAD(P)H dehydrogenase (quinone): K1718_12490.
- Glutaminyl-tRNA <=> L-Glutamyl-tRNA(Gln). Glutaminyl-tRNA + L-Glutamate + Orthophosphate + ADP <=> L-Glutamyl-tRNA(Gln) + L-Glutamine + ATP + H2O (R03905, EC 6.3.5.7). Catalysed by aspartyl-tRNA(Asn)/glutamyl-tRNA(Gln) amidotransferase subunit A: gatA (K1718_10245), K1718_24210; aspartyl-tRNA(Asn)/glutamyl-tRNA(Gln) amidotransferase subunit B: gatB (K1718_19675); aspartyl-tRNA(Asn)/glutamyl-tRNA(Gln) amidotransferase subunit C: gatC (K1718_10255).
- 2',3'-Cyclic CMP <=> 3'-CMP. 2',3'-Cyclic CMP + H2O <=> 3'-CMP (R03929, EC 3.1.4.16). Catalysed by 2',3'-cyclic-nucleotide 2'-phosphodiesterase / 3'-nucleotidase: K1718_11065; 2',3'-cyclic-nucleotide 2'-phosphodiesterase: K1718_05200.
- 3'-CMP <=> Cytidine. 3'-CMP + H2O <=> Cytidine + Orthophosphate (R02370, EC 3.1.3.6). Catalysed by 2',3'-cyclic-nucleotide 2'-phosphodiesterase / 3'-nucleotidase: K1718_11065; 5'/3'-nucleotidase: surE.
- 3-Hydroxyisovaleryl-CoA <=> 3-Methylcrotonyl-CoA. 3-Hydroxyisovaleryl-CoA <=> 3-Methylcrotonyl-CoA + H2O (R04137, EC 4.2.1.17). Catalysed by enoyl-CoA hydratase: K1718_27115; 3-hydroxyacyl-CoA dehydrogenase / enoyl-CoA hydratase / 3-hydroxybutyryl-CoA epimerase: K1718_21565.
- Globoside <=> alpha-D-Galactosyl-(1->4)-beta-D-galactosyl-(1->4)-beta-D-glucosyl-(1<->1)-ceramide. alpha-D-Galactosyl-(1->4)-beta-D-galactosyl-(1->4)-beta-D-glucosyl-(1<->1)-ceramide + N-Acetyl-D-galactosamine <=> Globoside + H2O (R04184, EC 3.2.1.52). Catalysed by hexosaminidase: K1718_16320.
- alpha-D-Galactosyl-(1->4)-beta-D-galactosyl-(1->4)-beta-D-glucosyl-(1<->1)-ceramide <=> Lactosylceramide. alpha-D-Galactosyl-(1->4)-beta-D-galactosyl-(1->4)-beta-D-glucosyl-(1<->1)-ceramide + H2O <=> D-Galactose + Lactosylceramide (R03618, EC 3.2.1.22). Catalysed by alpha-galactosidase: K1718_06180; alpha-galactosidase: K1718_05825.
- (2S,3S)-3-Hydroxy-2-methylbutanoyl-CoA <=> 2-Methylacetoacetyl-CoA. (2S,3S)-3-Hydroxy-2-methylbutanoyl-CoA + NAD+ <=> 2-Methylacetoacetyl-CoA + NADH + H+ (R04203, EC 1.1.1.35). Catalysed by 3-hydroxyacyl-CoA dehydrogenase / enoyl-CoA hydratase / 3-hydroxybutyryl-CoA epimerase: K1718_21565.
- (2S,3S)-3-Hydroxy-2-methylbutanoyl-CoA <=> 2-Methylbut-2-enoyl-CoA. (2S,3S)-3-Hydroxy-2-methylbutanoyl-CoA <=> 2-Methylbut-2-enoyl-CoA + H2O (R04204, EC 4.2.1.17). Catalysed by enoyl-CoA hydratase: K1718_27115; 3-hydroxyacyl-CoA dehydrogenase / enoyl-CoA hydratase / 3-hydroxybutyryl-CoA epimerase: K1718_21565.
- 2-Methylbut-2-enoyl-CoA <=> (S)-2-Methylbutanoyl-CoA. (S)-2-Methylbutanoyl-CoA + Acceptor <=> 2-Methylbut-2-enoyl-CoA + Reduced acceptor (R03172, EC 1.3.8.7). Catalysed by acyl-CoA dehydrogenase: K1718_00775, K1718_01225, K1718_06850.
- trans-3-Hydroxy-L-proline <=> 1-Pyrroline-2-carboxylate. trans-3-Hydroxy-L-proline <=> 1-Pyrroline-2-carboxylate + H2O (R04374, EC 4.2.1.77). Catalysed by trans-L-3-hydroxyproline dehydratase: K1718_27220.
- N-Acetyl-D-galactosaminyl-(N-acetylneuraminyl)-D-galactosyl-D-glucosylceramide <=> GM3. N-Acetyl-D-galactosaminyl-(N-acetylneuraminyl)-D-galactosyl-D-glucosylceramide + H2O <=> GM3 + N-Acetyl-D-galactosamine (R04586, EC 3.2.1.52). Catalysed by hexosaminidase: K1718_16320.
- 3-(3-Hydroxyphenyl)propanoic acid <=> 3-(2,3-Dihydroxyphenyl)propanoate. 3-(3-Hydroxyphenyl)propanoic acid + Oxygen + NADH + H+ <=> 3-(2,3-Dihydroxyphenyl)propanoate + H2O + NAD+ (R06786, EC 1.14.13.127). Catalysed by 3-(3-hydroxy-phenyl)propionate hydroxylase: K1718_20380.
- Phenylpropanoate <=> cis-3-(Carboxy-ethyl)-3,5-cyclo-hexadiene-1,2-diol. Phenylpropanoate + Oxygen + NADH + H+ <=> cis-3-(Carboxy-ethyl)-3,5-cyclo-hexadiene-1,2-diol + NAD+ (R06782, EC 1.14.12.19). Catalysed by 3-phenylpropionate/trans-cinnamate dioxygenase ferredoxin reductase component: K1718_04190.
- 5-Hydroxyindoleacetaldehyde <=> 5-Hydroxyindoleacetate. 5-Hydroxyindoleacetaldehyde + NAD+ + H2O <=> 5-Hydroxyindoleacetate + H+ + NADH (R04903, EC 1.2.1.3). Catalysed by aldehyde dehydrogenase (NAD+): K1718_11675, K1718_19265, K1718_21895.
- L-Selenocysteine <=> L-Selenocystathionine. O-Phosphorylhomoserine + L-Selenocysteine <=> L-Selenocystathionine + Orthophosphate (R04944, EC 2.5.1.48). Catalysed by cystathionine gamma-synthase: K1718_17185.
- L-Selenocystathionine <=> Selenohomocysteine. L-Selenocystathionine + H2O <=> Selenohomocysteine + Ammonia + Pyruvate (R04941, EC 4.4.1.13). Catalysed by cysteine-S-conjugate beta-lyase: K1718_16045, metC, K1718_20260.
- Selenohomocysteine <=> L-Selenomethionine. Selenohomocysteine + 5-Methyltetrahydropteroyltri-L-glutamate <=> L-Selenomethionine + Tetrahydropteroyltri-L-glutamate (R09365, EC 2.1.1.13, 2.1.1.14). Catalysed by 5-methyltetrahydrofolate--homocysteine methyltransferase: metH, bmt, K1718_18445; 5-methyltetrahydropteroyltriglutamate--homocysteine methyltransferase: K1718_19465.
- L-Selenomethionine <=> Methaneselenol. L-Selenomethionine + H2O <=> Methaneselenol + Ammonia + 2-Oxobutanoate (R04770, EC 4.4.1.11). Catalysed by methionine-gamma-lyase: K1718_19220.
- L-Selenomethionine <=> Selenomethionyl-tRNA(Met). ATP + L-Selenomethionine + tRNA(Met) <=> AMP + Diphosphate + Selenomethionyl-tRNA(Met) (R04773, EC 6.1.1.10). Catalysed by methionyl-tRNA synthetase: K1718_19110.
- L-Selenocysteine <=> L-Selenocystathionine. O-Succinyl-L-homoserine + L-Selenocysteine <=> L-Selenocystathionine + Succinate (R04946, EC 2.5.1.48). Catalysed by cystathionine gamma-synthase: K1718_17185.
- GA2 <=> Lactosylceramide. GA2 + H2O <=> Lactosylceramide + N-Acetyl-D-galactosamine (R03492, EC 3.2.1.52). Catalysed by hexosaminidase: K1718_16320.
- 2',3'-Cyclic GMP <=> Guanosine 3'-phosphate. 2',3'-Cyclic GMP + H2O <=> Guanosine 3'-phosphate (R05135, EC 3.1.4.16). Catalysed by 2',3'-cyclic-nucleotide 2'-phosphodiesterase / 3'-nucleotidase: K1718_11065; 2',3'-cyclic-nucleotide 2'-phosphodiesterase: K1718_05200.
- Guanosine 3'-phosphate <=> Guanosine. Guanosine 3'-phosphate + H2O <=> Guanosine + Orthophosphate (R02148, EC 3.1.3.6). Catalysed by 2',3'-cyclic-nucleotide 2'-phosphodiesterase / 3'-nucleotidase: K1718_11065; 5'/3'-nucleotidase: surE.
- Ethanol <=> Acetaldehyde. Ethanol + 2 Ferricytochrome c <=> 2 Ferrocytochrome c + Acetaldehyde + 2 H+ (R05198, EC 1.1.2.8). Catalysed by alcohol dehydrogenase (cytochrome c): K1718_19365.
- trans-3-Chloroacrylic acid <=> trans-3-Chloroallyl aldehyde. trans-3-Chloroallyl aldehyde + H2O <=> trans-3-Chloroacrylic acid + 2 H+ (R05237, EC 1.2.1.3). Catalysed by aldehyde dehydrogenase (NAD+): K1718_11675, K1718_19265, K1718_21895.
- trans-3-Chloroallyl aldehyde <=> trans-3-Chloro-2-propene-1-ol. trans-3-Chloro-2-propene-1-ol + NAD+ <=> trans-3-Chloroallyl aldehyde + NADH + H+ (R05233, EC 1.1.1.1). Catalysed by S-(hydroxymethyl)glutathione dehydrogenase / alcohol dehydrogenase: K1718_07695, K1718_16805; alcohol dehydrogenase, propanol-preferring: K1718_01705.
- trans-3-Chloro-2-propene-1-ol <=> trans-1,3-Dichloropropene. trans-1,3-Dichloropropene + H2O <=> trans-3-Chloro-2-propene-1-ol + Hydrochloric acid (R05367, EC 3.8.1.5). Catalysed by haloalkane dehalogenase: K1718_05580.
- cis-3-Chloroacrylic acid <=> cis-3-Chloroallyl aldehyde. cis-3-Chloroallyl aldehyde + H2O <=> cis-3-Chloroacrylic acid + 2 H+ (R05238, EC 1.2.1.3). Catalysed by aldehyde dehydrogenase (NAD+): K1718_11675, K1718_19265, K1718_21895.
- cis-3-Chloroallyl aldehyde <=> cis-3-Chloro-2-propene-1-ol. cis-3-Chloro-2-propene-1-ol + NAD+ <=> cis-3-Chloroallyl aldehyde + NADH + H+ (R05234, EC 1.1.1.1). Catalysed by S-(hydroxymethyl)glutathione dehydrogenase / alcohol dehydrogenase: K1718_07695, K1718_16805; alcohol dehydrogenase, propanol-preferring: K1718_01705.
- cis-3-Chloro-2-propene-1-ol <=> cis-1,3-Dichloropropene. cis-1,3-Dichloropropene + H2O <=> cis-3-Chloro-2-propene-1-ol + Hydrochloric acid (R05368, EC 3.8.1.5). Catalysed by haloalkane dehalogenase: K1718_05580.
- Chloroacetic acid <=> Chloroacetaldehyde. Chloroacetaldehyde + NAD+ + H2O <=> Chloroacetic acid + NADH + H+ (R05286, EC 1.2.1.3). Catalysed by aldehyde dehydrogenase (NAD+): K1718_11675, K1718_19265, K1718_21895.
- Chloroacetaldehyde <=> 2-Chloroethanol. 2-Chloroethanol + 2 Ferricytochrome c <=> Chloroacetaldehyde + 2 Ferrocytochrome c + 2 H+ (R05285, EC 1.1.2.8). Catalysed by alcohol dehydrogenase (cytochrome c): K1718_19365.
- 2-Chloroethanol <=> 1,2-Dichloroethane. 1,2-Dichloroethane + H2O <=> 2-Chloroethanol + Hydrochloric acid (R05284, EC 3.8.1.5). Catalysed by haloalkane dehalogenase: K1718_05580.
- Chloroacetic acid <=> Glycolate. Chloroacetic acid + H2O <=> Glycolate + Hydrochloric acid (R05287, EC 3.8.1.2, 3.8.1.3). Catalysed by 2-haloacid dehalogenase: K1718_12365; haloacetate dehalogenase: K1718_22870.
- cis-2-Chloro-4-carboxymethylenebut-2-en-1,4-olide <=> 2-Chloromaleylacetate. cis-2-Chloro-4-carboxymethylenebut-2-en-1,4-olide + H2O <=> 2-Chloromaleylacetate (R05511, EC 3.1.1.45). Catalysed by carboxymethylenebutenolidase: yghX.
- 1-Carboxybiuret <=> Urea-1,3-dicarboxylate. 1-Carboxybiuret + H2O <=> Urea-1,3-dicarboxylate + Ammonia (R12333, EC 3.5.1.131). Catalysed by 1-carboxybiuret hydrolase: K1718_13075.
- Cobalt-precorrin 3 <=> Cobalt-precorrin 4. Cobalt-precorrin 3 + S-Adenosyl-L-methionine <=> Cobalt-precorrin 4 + S-Adenosyl-L-homocysteine (R05809, EC 2.1.1.131). Catalysed by cobalt-precorrin 5A hydrolase / cobalt-factor III methyltransferase / precorrin-3B C17-methyltransferase: cobJ.
- L-Allothreonine <=> Glycine. L-Allothreonine <=> Glycine + Acetaldehyde (R06171, EC 4.1.2.48). Catalysed by threonine aldolase: K1718_04885.
- 3-Fluoro-cis,cis-muconate <=> 4-Fluoromuconolactone (R08116, EC 5.5.1.1). Catalysed by muconate cycloisomerase: K1718_11495.
- 4-Fluoromuconolactone <=> 2-Maleylacetate. 4-Fluoromuconolactone + H2O <=> 2-Maleylacetate + Hydrofluoric acid (R08121, EC 3.1.1.45). Catalysed by carboxymethylenebutenolidase: yghX.
- 1D-chiro-Inositol <=> 1-Keto-D-chiro-inositol. 1D-chiro-Inositol + NAD+ <=> 1-Keto-D-chiro-inositol + NADH + H+ (R09951, EC 1.1.1.369). Catalysed by myo-inositol 2-dehydrogenase / D-chiro-inositol 1-dehydrogenase: iolG.
- Linamarin <=> Acetone cyanohydrin. Linamarin + H2O <=> Acetone cyanohydrin + beta-D-Glucose (R10040, EC 3.2.1.21). Catalysed by beta-glucosidase: K1718_10025.
- Biotin sulfoxide <=> Biotin. Biotin sulfoxide + NADPH + H+ <=> Biotin + NADP+ + H2O (R10127, EC 1.-.-.-). Catalysed by biotin/methionine sulfoxide reductase: K1718_16050.
- 2-Dehydro-3-deoxy-L-fuconate <=> 2,4-Diketo-3-deoxy-L-fuconate. 2-Dehydro-3-deoxy-L-fuconate + NAD+ <=> 2,4-Diketo-3-deoxy-L-fuconate + NADH + H+ (R10690, EC 1.1.1.434). Catalysed by 2-dehydro-3-deoxy-L-fuconate 4-dehydrogenase: K1718_07185.
- (S)-2-Aminobutanoate <=> 2-Oxobutanoate. (S)-2-Aminobutanoate + 2-Oxoglutarate <=> 2-Oxobutanoate + L-Glutamate (R10991, EC 2.6.1.42). Catalysed by branched-chain amino acid aminotransferase: K1718_08725, K1718_12375.
- (S)-2-Aminobutanoate <=> gamma-L-Glutamyl-L-2-aminobutyrate. ATP + L-Glutamate + (S)-2-Aminobutanoate <=> ADP + Orthophosphate + gamma-L-Glutamyl-L-2-aminobutyrate (R10993, EC 6.3.2.2). Catalysed by glutamate---cysteine ligase: K1718_23245.
- gamma-L-Glutamyl-L-2-aminobutyrate <=> Ophthalmate. ATP + gamma-L-Glutamyl-L-2-aminobutyrate + Glycine <=> ADP + Orthophosphate + Ophthalmate (R10994, EC 6.3.2.3). Catalysed by glutathione synthase: gshB.
- H. pylori KDO2-lipid IVA <=> Stearoyl-KDO2-lipid IVA. Octadecanoyl-[acyl-carrier protein] + H. pylori KDO2-lipid IVA <=> Stearoyl-KDO2-lipid IVA + Acyl-carrier protein (R12193, EC 2.3.1.-). Catalysed by Kdo2-lipid IVA lauroyltransferase/acyltransferase: K1718_15340.
- Acyl-[acyl-carrier protein] <=> Acyl phosphate. Acyl-[acyl-carrier protein] + Orthophosphate <=> Acyl phosphate + Acyl-carrier protein (R12240, EC 2.3.1.274). Catalysed by phosphate acyltransferase: plsX (K1718_18705).
- (2R)-2-Hydroxy-4-(methylsulfanyl)butanoate <=> (2R)-4-(Dimethylsulfaniumyl)-2-hydroxybutanoate. S-Adenosyl-L-methionine + (2R)-2-Hydroxy-4-(methylsulfanyl)butanoate <=> S-Adenosyl-L-homocysteine + (2R)-4-(Dimethylsulfaniumyl)-2-hydroxybutanoate (R12666, EC 2.1.1.373). Catalysed by 2-hydroxy-4-(methylsulfanyl)butanoate S-methyltransferase: K1718_20680.
- Daidzin <=> Daidzein. Daidzin + H2O <=> Daidzein + beta-D-Glucose (R13051, EC 3.2.1.21). Catalysed by beta-glucosidase: K1718_10025.
- Acyl-[acyl-carrier protein] + Malonyl-[acyl-carrier protein] <=> 3-Oxoacyl-[acyl-carrier protein] + CO2 + Acyl-carrier protein (R02768, EC 2.3.1.179, 2.3.1.41). Catalysed by 3-oxoacyl-[acyl-carrier-protein] synthase I: fabB; 3-oxoacyl-[acyl-carrier-protein] synthase II: fabF.
- 1,3,4,6-Tetrachloro-1,4-cyclohexadiene + H2O <=> 2,4,5-Trichloro-2,5-cyclohexadiene-1-ol + Hydrochloric acid (R05369, EC 3.8.1.5). Catalysed by haloalkane dehalogenase: K1718_05580.
- 2,4,5-Trichloro-2,5-cyclohexadiene-1-ol + H2O <=> 2,5-Dichloro-2,5-cyclohexadiene-1,4-diol + Hydrochloric acid (R05370, EC 3.8.1.5). Catalysed by haloalkane dehalogenase: K1718_05580.
- Magnesium protoporphyrin monomethyl ester + S-Adenosyl-L-methionine + H2O <=> 13(1)-Hydroxy-magnesium-protoporphyrin IX 13-monomethyl ester + 5'-Deoxyadenosine + L-Methionine (R06268, EC 1.21.98.3). Catalysed by anaerobic magnesium-protoporphyrin IX monomethyl ester cyclase: bchE (K1718_24995).
- 13(1)-Hydroxy-magnesium-protoporphyrin IX 13-monomethyl ester + S-Adenosyl-L-methionine <=> 13(1)-Oxo-magnesium-protoporphyrin IX 13-monomethyl ester + 5'-Deoxyadenosine + L-Methionine (R06269, EC 1.21.98.3). Catalysed by anaerobic magnesium-protoporphyrin IX monomethyl ester cyclase: bchE.
- 13(1)-Oxo-magnesium-protoporphyrin IX 13-monomethyl ester + S-Adenosyl-L-methionine <=> Divinylprotochlorophyllide + 5'-Deoxyadenosine + L-Methionine (R06270, EC 1.21.98.3). Catalysed by anaerobic magnesium-protoporphyrin IX monomethyl ester cyclase: bchE.

Other genes on the map
- ccoN (K1718_21340): cytochrome-c oxidase, cbb3-type subunit I [K00404; EC 7.1.1.9]
- ccoO (K1718_21335): cytochrome-c oxidase, cbb3-type subunit II [K00405]
- ccoP (K1718_21325): cytochrome-c oxidase, cbb3-type subunit III [K00406]
- K1718_21330: cbb3-type cytochrome c oxidase subunit 3 [K00407]
- petA (K1718_08480): ubiquinol-cytochrome c reductase iron-sulfur subunit [K00411; EC 7.1.1.8]
- K1718_08485: cytochrome b/b6 [K00412]
- K1718_08490: cytochrome c1 [K00413]
- cydX (K1718_17340): cytochrome bd-I oxidase subunit CydX [K00424; EC 7.1.1.7]
- K1718_22525: F0F1 ATP synthase subunit A [K02108]
- K1718_22510: F0F1 ATP synthase subunit B [K02109]
- K1718_22515: F0F1 ATP synthase subunit B [K02109]
- K1718_22520: F0F1 ATP synthase subunit C [K02110]
- atpA (K1718_26535): F0F1 ATP synthase subunit alpha [K02111; EC 7.1.2.2, 7.2.2.1]
- atpD (K1718_26525): F0F1 ATP synthase subunit beta [K02112; EC 7.1.2.2, 7.2.2.1]
- K1718_26540: F0F1 ATP synthase subunit delta [K02113]
- K1718_26520: F0F1 ATP synthase subunit epsilon [K02114]
- K1718_26530: F0F1 ATP synthase subunit gamma [K02115]
- K1718_01055: V-type ATP synthase subunit A [K02117; EC 7.1.2.2, 7.2.2.1]
- K1718_01085: V-type ATP synthase subunit B [K02118]
- K1718_01080: V-type ATP synthase subunit D [K02120]
- K1718_01065: hypothetical protein [K02121]
- K1718_01075: V-type ATPase 116kDa subunit family protein [K02123]
- K1718_01070: ATP synthase subunit C [K02124]
- K1718_22760: cytochrome c oxidase assembly protein [K02258]
- ctaD (K1718_22775): cytochrome c oxidase subunit I [K02274; EC 7.1.1.9]
- coxB (K1718_22780): cytochrome c oxidase subunit II [K02275; EC 7.1.1.9]
- K1718_22755: cytochrome c oxidase subunit 3 [K02276; EC 7.1.1.9]
- cyoC (K1718_13095): cytochrome o ubiquinol oxidase subunit III [K02299]
- cyoD (K1718_13100): cytochrome o ubiquinol oxidase subunit IV [K02300]
- K1718_09850: penicillin-binding protein 2 [K03587; EC 3.4.16.4]
- mtgA (K1718_03055): monofunctional biosynthetic peptidoglycan transglycosylase [K03814; EC 2.4.99.28]
- K1718_01815: transglycosylase domain-containing protein [K05366; EC 2.4.99.28, 3.4.16.4]
- K1718_12615: PBP1A family penicillin-binding protein [K05366; EC 2.4.99.28, 3.4.16.4]
- K1718_14240: penicillin-binding protein 1A [K05366; EC 2.4.99.28, 3.4.16.4]
- pbpC (K1718_18960): penicillin-binding protein 1C [K05367; EC 2.4.99.28]
- K1718_14020: SPOR domain-containing protein [K07258; EC 3.4.16.4]
- K1718_15035: D-alanyl-D-alanine carboxypeptidase [K07258; EC 3.4.16.4]
- K1718_22480: D-alanyl-D-alanine carboxypeptidase [K07259; EC 3.4.16.4, 3.4.21.-]
- K1718_06340: c-type cytochrome [K08738]
- K1718_10485: c-type cytochrome [K08738]
- K1718_19445: hypothetical protein [K08738]
- K1718_23190: cytochrome c family protein [K08738]
- K1718_26870: cytochrome c family protein [K08738]
- K1718_00995: CRTAC1 family protein [K21162]
- K1718_25660: SCP2 sterol-binding domain-containing protein [K24843]
- K1718_19070: LLM class flavin-dependent oxidoreductase [K26058; EC 1.14.14.181]

The pathway described above: Metabolic pathways - Roseibium porphyridii
KEGG pathway rpop01100

Modules complete in this genome
- Valine/isoleucine biosynthesis, pyruvate => valine / 2-oxobutanoate => isoleucine (M00019)
- Serine biosynthesis, glycerate-3P => serine (M00020)
- Cysteine biosynthesis, serine => cysteine (M00021)
- Shikimate pathway, phosphoenolpyruvate + erythrose-4P => chorismate (M00022)
- Tryptophan biosynthesis, chorismate => tryptophan (M00023)
- GABA (gamma-Aminobutyrate) shunt (M00027)
- Histidine biosynthesis, PRPP => histidine (M00026)
- Ornithine biosynthesis, glutamate => ornithine (M00028)
- Pyrimidine degradation, uracil => beta-alanine, thymine => 3-aminoisobutanoate (M00046)
- De novo purine biosynthesis, PRPP + glutamine => IMP (M00048)
- Adenine ribonucleotide biosynthesis, IMP => ADP,ATP (M00049)
- Guanine ribonucleotide biosynthesis, IMP => GDP,GTP (M00050)
- Pyrimidine ribonucleotide biosynthesis, UMP => UDP/UTP,CDP/CTP (M00052)
- Cytochrome c oxidase, cbb3-type (M00156)
- Polyamine biosynthesis, arginine => ornithine => putrescine (M00134)
- beta-Oxidation, acyl-CoA synthesis (M00086)
- Glucuronate degradation, glucuronate => pyruvate + glyceraldehyde-3P (M00061)
- C1-unit interconversion, prokaryotes (M00140)
- Cytochrome bd ubiquinol oxidase (M00153)
- Histidine degradation, histidine => N-formiminoglutamate => glutamate (M00045)
- NADH:quinone oxidoreductase, prokaryotes (M00144)
- Succinate dehydrogenase, prokaryotes (M00149)
- Citrate cycle, first carbon oxidation, oxaloacetate => 2-oxoglutarate (M00010)
- Citrate cycle, second carbon oxidation, 2-oxoglutarate => oxaloacetate (M00011)
- Glycolysis, core module involving three-carbon compounds (M00002)
- Gluconeogenesis, oxaloacetate => fructose-6P (M00003)
- PRPP biosynthesis, ribose-5P => PRPP (M00005)
- NAD biosynthesis, aspartate => quinolinate => NAD (M00115)
- Glutathione biosynthesis, glutamate => glutathione (M00118)
- Pentose phosphate pathway, non-oxidative phase, fructose-6P => ribose-5P (M00007)
- Citrate cycle (TCA cycle, Krebs cycle) (M00009)
- Proline biosynthesis, glutamate => proline (M00015)
- Lysine biosynthesis, succinyl-DAP pathway, aspartate => lysine (M00016)
- Methionine biosynthesis, aspartate => homoserine => methionine (M00017)
- Threonine biosynthesis, aspartate => homoserine => threonine (M00018)
- Coenzyme A biosynthesis, pantothenate => CoA (M00120)
- Propanoyl-CoA metabolism, propanoyl-CoA => succinyl-CoA (M00741)
- Denitrification, nitrate => nitrogen (M00529)
- Cytochrome bc1 complex respiratory unit (M00151)
- Cytochrome c oxidase, prokaryotes (M00155)
- UDP-Glc biosynthesis, Glc => UDP-Glc (M00549)
- Galactonate degradation, De Ley-Doudoroff pathway, galactonate => glycerate-3P (M00552)
- Betaine biosynthesis, choline => betaine (M00555)
- Glycine cleavage system (M00621)
- Cytochrome o ubiquinol oxidase (M00417)
- Assimilatory nitrate reduction, nitrate => ammonia (M00531)
- Sulfur oxidation, SOX system, thiosulfate => sulfate (M00595)
- Isoleucine biosynthesis, threonine => 2-oxobutanoate => isoleucine (M00570)
- F-type ATPase, prokaryotes and chloroplasts (M00157)
- Leucine biosynthesis, 2-oxoisovalerate => 2-oxoisocaproate (M00432)
- Fatty acid biosynthesis, initiation (M00082)
- Fatty acid biosynthesis, elongation (M00083)
- Pyruvate oxidation, pyruvate => acetyl-CoA (M00307)
- Phosphatidylcholine (PC) biosynthesis, PE => PC (M00091)
- Phosphatidylethanolamine (PE) biosynthesis, PA => PS => PE (M00093)
- CAM (Crassulacean acid metabolism), light (M00169)
- Arginine biosynthesis, ornithine => arginine (M00844)
- dTDP-L-Rha biosynthesis, Glc-1P => dTDP-L-Rha (M00793)
- Glycogen biosynthesis, glucose-1P => glycogen/starch (M00854)
- Lipoic acid biosynthesis, plants and bacteria, octanoyl-ACP => dihydrolipoyl-E2/H (M00881)
- Molybdenum cofactor biosynthesis, GTP => molybdenum cofactor (M00880)
- Proline degradation, proline => glutamate (M00970)
- Guanine ribonucleotide degradation, GMP => Urate (M00959)
- UDP-GlcNAc biosynthesis, prokaryotes, Fru-6P => UDP-GlcNAc (M00909)
- Adenine ribonucleotide degradation, AMP => Urate (M00958)
- Thiamine salvage pathway, HMP/HET => TMP (M00899)
- UDP-MurNAc biosynthesis, Fru-6P => UDP-MurNAc (M00995)
- Dimethylsulfoniopropionate (DMSP) degradation, demethylation pathway, DMSP => methanethiol (M00990)
- UDP-GlcA/GalA biosynthesis, UDP-Glc => UDP-GlcA => UDP-GalA (M00999)
- Sulfoquinovose degradation, sulfoquinovose => glucose (M01051)
- GDP-Man biosynthesis, Fru-6P => GDP-Man (M01000)

Related pathways
- Glycolysis / Gluconeogenesis; Citrate cycle (TCA cycle); Pentose phosphate pathway; Pentose and glucuronate interconversions; Fructose and mannose metabolism; Galactose metabolism; Ascorbate and aldarate metabolism; Fatty acid biosynthesis; Fatty acid degradation; Ubiquinone and other terpenoid-quinone biosynthesis; Oxidative phosphorylation; Arginine biosynthesis; Purine metabolism; Pyrimidine metabolism; Alanine, aspartate and glutamate metabolism; Glycine, serine and threonine metabolism; Monobactam biosynthesis; Cysteine and methionine metabolism; Valine, leucine and isoleucine degradation; Valine, leucine and isoleucine biosynthesis; Lysine biosynthesis; Lysine degradation; Arginine and proline metabolism; Carbapenem biosynthesis; Histidine metabolism; Tyrosine metabolism; Phenylalanine metabolism; Chlorocyclohexane and chlorobenzene degradation; Benzoate degradation; Fluorobenzoate degradation; Tryptophan metabolism; Phenylalanine, tyrosine and tryptophan biosynthesis; Novobiocin biosynthesis; beta-Alanine metabolism; Taurine and hypotaurine metabolism; Phosphonate and phosphinate metabolism; Selenocompound metabolism; Cyanoamino acid metabolism; D-Amino acid metabolism; Glutathione metabolism; Starch and sucrose metabolism; Other glycan degradation; Amino sugar and nucleotide sugar metabolism; Streptomycin biosynthesis; Polyketide sugar unit biosynthesis; Acarbose and validamycin biosynthesis; Lipopolysaccharide biosynthesis; O-Antigen nucleotide sugar biosynthesis; Exopolysaccharide biosynthesis; Peptidoglycan biosynthesis; Teichoic acid biosynthesis; Glycerolipid metabolism; Inositol phosphate metabolism; Glycerophospholipid metabolism; Sphingolipid metabolism; Pyruvate metabolism; Dioxin degradation; Xylene degradation; Toluene degradation; Chloroalkane and chloroalkene degradation; Naphthalene degradation; Aminobenzoate degradation; Glyoxylate and dicarboxylate metabolism; Nitrotoluene degradation; Propanoate metabolism; Styrene degradation; Butanoate metabolism; C5-Branched dibasic acid metabolism; One carbon pool by folate; Methane metabolism; Carbon fixation by Calvin cycle; Other carbon fixation pathways; Thiamine metabolism; Riboflavin metabolism; Vitamin B6 metabolism; Nicotinate and nicotinamide metabolism; Pantothenate and CoA biosynthesis; Biotin metabolism; Lipoic acid metabolism; Folate biosynthesis; Atrazine degradation; Porphyrin metabolism; Terpenoid backbone biosynthesis; Limonene degradation; Carotenoid biosynthesis; Pinene, camphor and geraniol degradation; Nitrogen metabolism; Sulfur metabolism; Caprolactam degradation; Degradation of flavonoids; Biosynthesis of various plant secondary metabolites; Biosynthesis of unsaturated fatty acids
